sulfate activation for sulfonation in an organism or community that the file does not name
Subsystem of GCA_025147325.1 (dienerlab/2026_strain_course), a genome-scale metabolic model of an organism or community that the file does not name. It holds 4 reactions and 3 genes.

- ATP + Sulfate <-> PPi + APS in the cytosol. ATP:sulfate adenylyltransferase (EC 2.7.7.4), encoded by CP102262_1_1675 and CP102262_1_1676.
- ATP + APS -> H+ + ADP + 3-phosphoadenylylsulfate in the cytosol. ATP:adenylylsulfate 3'-phosphotransferase (EC 2.7.1.25), encoded by CP102262_1_1674.
- ATP + Selenate -> H+ + PPi + Adenylylselenate in the cytosol. ATP:selenate adenylyltransferase (EC 2.7.7.4), encoded by CP102262_1_1675 and CP102262_1_1676.
- ATP + Adenylylselenate -> H+ + ADP + 3'-Phosphoadenylylselenate in the cytosol. ATP:adenylylsulfate 3'-phosphotransferase (EC 2.7.1.25), encoded by CP102262_1_1674.

Genes: CP102262_1_1674, CP102262_1_1675, CP102262_1_1676